One subsystem of GCA_013009555.1 (dienerlab/2026_strain_course), a genome-scale metabolic model of an organism or community that the file does not name: 4 reactions and 1 gene.

reaction | equation | compartment | EC | gene rule | PMID
4-Hydroxymuconic-semialdehyde:NAD+ oxidoreductase | H2O + NAD + 4-Hydroxymuconic semialdehyde -> 2 H+ + NADH + Maleylacetate | cytosol | 1.2.1.61 | CP046176_1_517 | -
3-oxoadipate:NAD+ oxidoreductase | H+ + NADH + Maleylacetate -> NAD + 3-Oxoadipate | cytosol | 1.3.1.32 | CP046176_1_517 | -
3-oxoadipate:NADP+ oxidoreductase | H+ + NADPH + Maleylacetate -> NADP + 3-Oxoadipate | cytosol | 1.3.1.32 | CP046176_1_517 | -
maleylacetate reductase | H+ + NADH + 5-Methylmaleylacetate -> NAD + 2-Methyl-3-oxoadipate | cytosol | 1.3.1.32 | CP046176_1_517 | -

Subsystem: 4-hydroxyacetophenone degradation